One subsystem of Lactobacillus rhamnosus HN001 (Tjmoutinho/Lactobacillus), a genome-scale metabolic model of Lacticaseibacillus rhamnosus HN001: 6 reactions and 1 gene.
The model file names no subsystems; reactions are grouped by the subsystem or pathway that their identifiers have in BiGG, VMH, KEGG or MetaCyc, so a group may be only a fragment of its pathway.

- Acetyl-CoA + Hexanoyl-CoA ⇌ CoA + 3-Oxooctanoyl-CoA in the cytosol. Hexanoyl-CoA:acetyl-CoA C-acyltransferase (EC 2.3.1.16), encoded by 486408_._6_._peg_._1121.
- Acetyl-CoA + Octanoyl-CoA ⇌ CoA + 3-Oxodecanoyl-CoA in the cytosol. Octanoyl-CoA:acetyl-CoA C-acyltransferase (EC 2.3.1.16), encoded by 486408_._6_._peg_._1121.
- Acetyl-CoA + Myristoyl-CoA ⇌ CoA + 3-Oxopalmitoyl-CoA in the cytosol. myristoyl-CoA:acetylCoA C-myristoyltransferase (EC 2.3.1.155, 2.3.1.16), encoded by 486408_._6_._peg_._1121.
- Acetyl-CoA + Decanoyl-CoA ⇌ CoA + 3-Oxododecanoyl-CoA in the cytosol. Decanoyl-CoA:acetyl-CoA C-acyltransferase (EC 2.3.1.16), encoded by 486408_._6_._peg_._1121.
- Acetyl-CoA + Butyryl-CoA ⇌ CoA + 3-Oxohexanoyl-CoA in the cytosol. butanoyl-CoA:acetyl-CoA C-butanoyltransferase (EC 2.3.1.16, 2.3.1.9), encoded by 486408_._6_._peg_._1121 or 486408_._6_._peg_._1121.
- Acetyl-CoA + Lauroyl-CoA ⇌ CoA + 3-Oxotetradecanoyl-CoA in the cytosol. Lauroyl-CoA:acetyl-CoA C-acyltransferase (EC 2.3.1.16), encoded by 486408_._6_._peg_._1121.

Subsystem: Fatty acid elongation